Lactobacillus curvatus strain FLEC03 (Tjmoutinho/Lactobacillus): Glutathione metabolism
Organism: Latilactobacillus curvatus
4 reactions and 3 genes.
The model file names no subsystems; reactions are grouped by the subsystem or pathway that their identifiers have in BiGG, VMH, KEGG or MetaCyc, so a group may be only a fragment of its pathway.

reaction | equation | compartment | EC | gene rule | PMID
rxn00650_c: L-cysteinylglycine dipeptidase | H2O + Cys-Gly <=> Glycine + L-Cysteine | cytosol | 3.4.11.1, 3.4.11.2, 3.4.11.23 | 28038__SBML_DOT*SBML_DOT__peg_._1538 | -
rxn00351_c: gamma-L-Glutamyl-L-cysteine:glycine ligase (ADP-forming) | ATP + Glycine + gamma-Glutamylcysteine => ADP + Phosphate + GSH + H+ | cytosol | 6.3.2.3 | 28038__SBML_DOT*SBML_DOT__peg_._762 | -
rxn06060_c: Thiosulfate:thiol sulfurtransferase | 2 GSH + H2S2O3 <=> H+ + Sulfite + Oxidized glutathione + H2S | cytosol | 2.8.1.3 | 28038__SBML_DOT*SBML_DOT__peg_._1004 | -
rxn00646_c: L-Glutamate:L-cysteine gamma-ligase (ADP-forming) | ATP + L-Glutamate + L-Cysteine => ADP + Phosphate + H+ + gamma-Glutamylcysteine | cytosol | 6.3.2.2 | 28038__SBML_DOT*SBML_DOT__peg_._762 | -